Pyrimidine metabolism in Vitis vinifera
Subsystem of Vitis_vinifera_SEED_model (dengxiao01/model_contorl), a genome-scale metabolic model of Vitis vinifera. It holds 59 reactions and 26 genes.
The model file names no subsystems; reactions are grouped by the subsystem or pathway that their identifiers have in BiGG, VMH, KEGG or MetaCyc, so a group may be only a fragment of its pathway.

- H2O + UDP → Phosphate + 2 H+ + UMP in the cytosol_0. UDP phosphohydrolase (EC 3.6.1.5, 3.6.1.6), encoded by GSVIVT01038278001.
- ATP + H+ + UMP ⇌ ADP + UDP in the cytosol_0. ATP UMP phosphotransferase (EC 2.7.4.14, 2.7.4.22, 2.7.4.4), encoded by GSVIVT01026782001.
- H2O + UMP ⇌ Phosphate + Uridine in the cytosol_0. Uridine 5'-monophosphate phosphohydrolase (EC 3.1.3.5), encoded by GSVIVT01034599001 or GSVIVT01017967001 or GSVIVT01016798001.
- H2O + Uridine ⇌ Uracil + beta-D-Ribofuranose in the cytosol_0. Uridine ribohydrolase (EC 3.2.2.3), encoded by GSVIVT01033806001.
- H2O + UDP → Phosphate + 2 H+ + UMP in the Golgi_0. UDP phosphohydrolase g0 (EC 3.6.1.5, 3.6.1.6), encoded by GSVIVT01038278001.
- ATP + UDP ⇌ ADP + UTP in the cytosol_0. ATP UDP phosphotransferase (EC 2.7.4.6), encoded by GSVIVT01018297001 or GSVIVT01007535001 or GSVIVT01019539001.
- H2O + UTP → Phosphate + UDP + H+ in the cytosol_0. UTP phosphohydrolase (EC 3.6.1.15, 3.6.1.39, 3.6.1.5), encoded by GSVIVT01038278001.
- H2O + ATP + L-Glutamine + UTP → ADP + Phosphate + L-Glutamate + CTP + 2 H+ in the cytosol_0. UTP L glutamine amido ligase ADP forming (EC 6.3.4.2), encoded by GSVIVT01010068001 or GSVIVT01036683001 or GSVIVT01028084001.
- H2O + CTP → Phosphate + H+ + CDP in the cytosol_0. CTP phosphohydrolase (EC 3.6.1.15, 3.6.1.5), encoded by GSVIVT01038278001.
- ATP + CMP + H+ ⇌ ADP + CDP in the cytosol_0. ATP:CMP phosphotransferase (EC 2.7.4.14, 2.7.4.25), encoded by GSVIVT01026782001.
- H2O + CDP → Phosphate + CMP + 2 H+ in the cytosol_0. CDP phosphohydrolase (EC 3.6.1.5, 3.6.1.6), encoded by GSVIVT01038278001.
- ATP + CDP ⇌ ADP + CTP in the cytosol_0. ATP CDP phosphotransferase (EC 2.7.4.6), encoded by GSVIVT01018297001 or GSVIVT01007535001 or GSVIVT01019539001.
- ATP + UDP ⇌ ADP + UTP in the stroma_0. ATP UDP phosphotransferase d0 (EC 2.7.4.6), encoded by GSVIVT01018297001 or GSVIVT01007535001 or GSVIVT01019539001.
- ATP + UDP ⇌ ADP + UTP in the mitochondria_0. ATP UDP phosphotransferase m0 (EC 2.7.4.6), encoded by GSVIVT01018297001 or GSVIVT01007535001 or GSVIVT01019539001.
- ATP + UDP ⇌ ADP + UTP in the nucleus_0. ATP UDP phosphotransferase n0 (EC 2.7.4.6), encoded by GSVIVT01018297001 or GSVIVT01007535001 or GSVIVT01019539001.
- ATP + UDP ⇌ ADP + UTP in the peroxisome_0. ATP UDP phosphotransferase x0 (EC 2.7.4.6), encoded by GSVIVT01018297001 or GSVIVT01007535001 or GSVIVT01019539001.
- H2O + UTP → Phosphate + UDP + H+ in the Golgi_0. UTP phosphohydrolase g0 (EC 3.6.1.15, 3.6.1.39, 3.6.1.5), encoded by GSVIVT01038278001.
- H2O + CMP ⇌ Phosphate + Cytidine in the cytosol_0. Cytidine-5'-monophosphate phosphohydrolase (EC 3.1.3.5, 3.1.3.91), encoded by GSVIVT01034599001 or GSVIVT01017967001 or GSVIVT01016798001.
- H2O + CTP → Phosphate + H+ + CDP in the Golgi_0. CTP phosphohydrolase g0 (EC 3.6.1.15, 3.6.1.5), encoded by GSVIVT01038278001.
- H2O + CDP → Phosphate + CMP + 2 H+ in the Golgi_0. CDP phosphohydrolase g0 (EC 3.6.1.5, 3.6.1.6), encoded by GSVIVT01038278001.
- ATP + CDP ⇌ ADP + CTP in the stroma_0. ATP CDP phosphotransferase d0 (EC 2.7.4.6), encoded by GSVIVT01018297001 or GSVIVT01007535001 or GSVIVT01019539001.
- ATP + CDP ⇌ ADP + CTP in the mitochondria_0. ATP CDP phosphotransferase m0 (EC 2.7.4.6), encoded by GSVIVT01018297001 or GSVIVT01007535001 or GSVIVT01019539001.
- ATP + CDP ⇌ ADP + CTP in the nucleus_0. ATP CDP phosphotransferase n0 (EC 2.7.4.6), encoded by GSVIVT01018297001 or GSVIVT01007535001 or GSVIVT01019539001.
- ATP + CDP ⇌ ADP + CTP in the peroxisome_0. ATP CDP phosphotransferase x0 (EC 2.7.4.6), encoded by GSVIVT01018297001 or GSVIVT01007535001 or GSVIVT01019539001.
- H2O + 2 ATP + L-Glutamine + H2CO3 → 2 ADP + Phosphate + L-Glutamate + 2 H+ + Carbamoylphosphate in the stroma_0. hydrogen carbonate L glutamine amido ligase ADP forming carbamate phosphorylating d0 (EC 6.3.5.5), encoded by GSVIVT01025125001 or GSVIVT01026584001.
- L-Aspartate + Carbamoylphosphate ⇌ Phosphate + H+ + N-Carbamoyl-L-aspartate in the stroma_0. Carbamoyl-phosphate:L-aspartate carbamoyltransferase (EC 2.1.3.2), encoded by GSVIVT01037706001.
- H2O + S-Dihydroorotate ⇌ H+ + N-Carbamoyl-L-aspartate in the stroma_0. (S)-Dihydroorotate amidohydrolase (EC 3.5.2.3), encoded by GSVIVT01020564001.
- NADP + Hydrouracil ⇌ NADPH + H+ + Uracil in the stroma_0. 5,6-Dihydrouracil:NADP+ oxidoreductase (EC 1.3.1.2), encoded by GSVIVT01008478001.
- Uracil + PRPP → PPi + H+ + UMP in the stroma_0. UMP diphosphate phospho alpha D ribosyltransferase d0 (EC 2.4.2.9), encoded by GSVIVT01034092001.
- H2O + H+ + dCMP → NH3 + dUMP in the cytosol_0. dCMP aminohydrolase (EC 3.5.4.12), encoded by GSVIVT01008544001.
- 5-10-Methylenetetrahydrofolate + dUMP → dTMP + Dihydrofolate in the cytosol_0. 5,10-Methylenetetrahydrofolate:dUMP C-methyltransferase (EC 2.1.1.45), encoded by GSVIVT01023812001 or GSVIVT01009758001.
- ATP + H+ + dTMP ⇌ ADP + dTDP in the cytosol_0. ATP:dTMP phosphotransferase (EC 2.7.4.12, 2.7.4.13, 2.7.4.9), encoded by unknown gene.
- H2O + dTDP → Phosphate + 2 H+ + dTMP in the cytosol_0. dTDP phosphohydrolase (EC 3.6.1.5, 3.6.1.6), encoded by GSVIVT01038278001.
- ATP + dTDP ⇌ ADP + TTP in the cytosol_0. ATP dTDP phosphotransferase (EC 2.7.4.6), encoded by GSVIVT01018297001 or GSVIVT01007535001 or GSVIVT01019539001.
- H2O + TTP → Phosphate + H+ + dTDP in the cytosol_0. dTTP nucleotidohydrolase (EC 3.6.1.15, 3.6.1.39, 3.6.1.5), encoded by GSVIVT01038278001.
- PRPP + Orotate → PPi + H+ + Orotidylic acid in the cytosol_0. Orotidine 5 phosphate diphosphate phospho alpha D ribosyl transferase (EC 2.4.2.10), encoded by GSVIVT01000650001.
- H+ + Orotidylic acid → CO2 + UMP in the cytosol_0. orotidine 5 phosphate carboxy lyase UMP forming (EC 4.1.1.23), encoded by GSVIVT01000650001.
- H2O + S-Dihydroorotate ⇌ H+ + N-Carbamoyl-L-aspartate in the cytosol_0. (S)-Dihydroorotate amidohydrolase (EC 3.5.2.3), encoded by GSVIVT01020564001.
- ATP + dTDP ⇌ ADP + TTP in the stroma_0. ATP dTDP phosphotransferase d0 (EC 2.7.4.6), encoded by GSVIVT01018297001 or GSVIVT01007535001 or GSVIVT01019539001.
- ATP + dTDP ⇌ ADP + TTP in the nucleus_0. ATP dTDP phosphotransferase n0 (EC 2.7.4.6), encoded by GSVIVT01018297001 or GSVIVT01007535001 or GSVIVT01019539001.
- ATP + dTDP ⇌ ADP + TTP in the peroxisome_0. ATP dTDP phosphotransferase x0 (EC 2.7.4.6), encoded by GSVIVT01018297001 or GSVIVT01007535001 or GSVIVT01019539001.
- ATP + H+ + dTMP ⇌ ADP + dTDP in the mitochondria_0. ATP:dTMP phosphotransferase (EC 2.7.4.12, 2.7.4.13, 2.7.4.9), encoded by unknown gene.
- ATP + dTDP ⇌ ADP + TTP in the mitochondria_0. ATP dTDP phosphotransferase m0 (EC 2.7.4.6), encoded by GSVIVT01018297001 or GSVIVT01007535001 or GSVIVT01019539001.
- H2O + TTP → Phosphate + H+ + dTDP in the Golgi_0. dTTP nucleotidohydrolase (EC 3.6.1.15, 3.6.1.39, 3.6.1.5), encoded by GSVIVT01038278001.
- H2O + dTDP → Phosphate + 2 H+ + dTMP in the Golgi_0. dTDP phosphohydrolase g0 (EC 3.6.1.5, 3.6.1.6), encoded by GSVIVT01038278001.
- H2O + Hydrouracil → H+ + 3-Ureidopropanoate in the cytosol_0. 5,6-Dihydrouracil amidohydrolase (EC 3.5.2.2), encoded by GSVIVT01037327001.
- H2O + 2 H+ + 3-Ureidopropanoate → CO2 + NH3 + beta-Alanine in the cytosol_0. N-Carbamoyl-beta-alanine amidohydrolase (EC 3.5.1.6), encoded by GSVIVT01015663001.
- H2O + Hydrouracil → H+ + 3-Ureidopropanoate in the endoplasmic_Reticulum_0. 5,6-Dihydrouracil amidohydrolase (EC 3.5.2.2), encoded by GSVIVT01037327001.
- ATP + dCDP ⇌ ADP + dCTP in the cytosol_0. ATP dCDP phosphotransferase (EC 2.7.4.6), encoded by GSVIVT01018297001 or GSVIVT01007535001 or GSVIVT01019539001.
- ATP + dCDP ⇌ ADP + dCTP in the stroma_0. ATP dCDP phosphotransferase d0 (EC 2.7.4.6), encoded by GSVIVT01018297001 or GSVIVT01007535001 or GSVIVT01019539001.
- ATP + dCDP ⇌ ADP + dCTP in the mitochondria_0. ATP dCDP phosphotransferase m0 (EC 2.7.4.6), encoded by GSVIVT01018297001 or GSVIVT01007535001 or GSVIVT01019539001.
- ATP + dCDP ⇌ ADP + dCTP in the nucleus_0. ATP dCDP phosphotransferase n0 (EC 2.7.4.6), encoded by GSVIVT01018297001 or GSVIVT01007535001 or GSVIVT01019539001.
- ATP + dCDP ⇌ ADP + dCTP in the peroxisome_0. ATP dCDP phosphotransferase x0 (EC 2.7.4.6), encoded by GSVIVT01018297001 or GSVIVT01007535001 or GSVIVT01019539001.
- ATP + dUDP ⇌ ADP + dUTP in the cytosol_0. ATP dUDP phosphotransferase (EC 2.7.4.6), encoded by GSVIVT01018297001 or GSVIVT01007535001 or GSVIVT01019539001.
- H2O + dUTP → PPi + 2 H+ + dUMP in the cytosol_0. dUTP nucleotidohydrolase (EC 3.6.1.19, 3.6.1.23), encoded by GSVIVT01037336001 or GSVIVT01009696001.
- ATP + dUDP ⇌ ADP + dUTP in the stroma_0. ATP dUDP phosphotransferase d0 (EC 2.7.4.6), encoded by GSVIVT01018297001 or GSVIVT01007535001 or GSVIVT01019539001.
- ATP + dUDP ⇌ ADP + dUTP in the mitochondria_0. ATP dUDP phosphotransferase m0 (EC 2.7.4.6), encoded by GSVIVT01018297001 or GSVIVT01007535001 or GSVIVT01019539001.
- ATP + dUDP ⇌ ADP + dUTP in the nucleus_0. ATP dUDP phosphotransferase n0 (EC 2.7.4.6), encoded by GSVIVT01018297001 or GSVIVT01007535001 or GSVIVT01019539001.
- ATP + dUDP ⇌ ADP + dUTP in the peroxisome_0. ATP dUDP phosphotransferase x0 (EC 2.7.4.6), encoded by GSVIVT01018297001 or GSVIVT01007535001 or GSVIVT01019539001.